Cardiolipin Biosynthesis CL(8:0/8:0/13:0/19:0) (SMP0288389)

Organism: Homo sapiens
Category: Metabolite Pathway / Metabolic

Description
Cardiolipin (CL) is an important component of the inner mitochondrial membrane where it constitutes about 20% of the total lipid composition. It is essential for the optimal function of numerous enzymes that are involved in mitochondrial energy metabolism (Wikipedia). Cardiolipin biosynthesis occurs mainly in the mitochondria, but there also exists an alternative synthesis route for CDP-diacylglycerol that takes place in the endoplasmic reticulum. This second route may supplement this pathway. All membrane-localized enzymes are coloured dark green in the image. First, dihydroxyacetone phosphate (or glycerone phosphate) from glycolysis is used by the cytosolic enzyme glycerol-3-phosphate dehydrogenase [NAD(+)] to synthesize sn-glycerol 3-phosphate. Second, the mitochondrial outer membrane enzyme glycerol-3-phosphate acyltransferase esterifies an acyl-group to the sn-1 position of sn-glycerol 3-phosphate to form 1-acyl-sn-glycerol 3-phosphate (lysophosphatidic acid or LPA). Third, the enzyme 1-acyl-sn-glycerol-3-phosphate acyltransferase converts LPA into phosphatidic acid (PA or 1,2-diacyl-sn-glycerol 3-phosphate) by esterifying an acyl-group to the sn-2 position of the glycerol backbone. PA is then transferred to the inner mitochondrial membrane to continue cardiolipin synthesis. Fourth, magnesium-dependent phosphatidate cytidylyltransferase catalyzes the conversion of PA into CDP-diacylglycerol. Fifth, CDP-diacylglycerol--glycerol-3-phosphate 3-phosphatidyltransferase synthesizes phosphatidylglycerophosphate (PGP). Sixth, phosphatidylglycerophosphatase and protein-tyrosine phosphatase dephosphorylates PGP to form phosphatidylglycerol (PG). Last, cardiolipin synthase catalyzes the synthesis of cardiolipin by transferring a phosphatidyl group from a second CDP-diacylglycerol to PG. It requires a divalent metal cation cofactor.

Reactions among these elements
1. Dihydroxyacetone phosphate + NADH => Glycerol 3-phosphate + NAD; catalysed by Glycerol-3-phosphate dehydrogenase [NAD(+)], cytoplasmic (GPD1)
2. Octanoyl-CoA + Glycerol 3-phosphate => Coenzyme A + LysoPA(8:0/0:0); catalysed by Glycerol-3-phosphate acyltransferase (GPAM)
3. LysoPA(8:0/0:0) + Octanoyl-CoA => Coenzyme A + PA(8:0/8:0); catalysed by 1-Acyl-sn-glycerol-3-phosphate acyltransferase epsilon

Proteins
Glycerol-3-phosphate dehydrogenase [NAD(+)], cytoplasmic (GPD1, P21695); 1-Acyl-sn-glycerol-3-phosphate acyltransferase epsilon (AGPAT5, Q9NUQ2); Phosphatidate cytidylyltransferase 2 (CDS2, O95674); CDP-diacylglycerol--glycerol-3-phosphate 3-phosphatidyltransferase, mitochondrial (PGS1, Q32NB8); Phosphatidylglycerophosphatase and protein-tyrosine phosphatase 1 (PTPMT1, Q8WUK0); Cardiolipin synthase (CRLS1, Q9UJA2); Glycerol-3-phosphate acyltransferase

Genes in the diagram
GPAM

Metabolites
Coenzyme A; Cytidine monophosphate; Cytidine triphosphate; Dihydroxyacetone phosphate; Glycerol 3-phosphate; Hydrogen Ion; LysoPA(8:0/0:0); NAD; NADH; Octanoyl-CoA; PA(8:0/8:0); PG(16:0/16:0); Phosphate; Pyrophosphate; Water

References
PMID 16678169, PMID 21173190, PMID 22409430, PMID 18238778, PMID 24549054, PMID 7772607, PMID 14702039, PMID 17974005